Citrate cycle (TCA cycle) in Paenibacillus polymyxa SC2
Subsystem of KBase model GCF_000164985.3, a genome-scale metabolic model of Paenibacillus polymyxa SC2. It holds 11 reactions and 10 genes.
The model file names no subsystems; reactions are grouped by the subsystem or pathway that their identifiers have in BiGG, VMH, KEGG or MetaCyc, so a group may be only a fragment of its pathway.

- NAD + L-Malate <=> NADH + Oxaloacetate + H+ in the cytosol. (S)-malate:NAD+ oxidoreductase (EC 1.1.1.299, 1.1.1.37), encoded by PPSC2_RS37040.
- H2O + Acetyl-CoA + Oxaloacetate => CoA + H+ + Citrate in the cytosol. acetyl-CoA:oxaloacetate C-acetyltransferase (thioester-hydrolysing) (EC 2.3.3.1, 2.3.3.16, 2.3.3.3), encoded by PPSC2_RS37030.
- Citrate <=> H2O + cis-Aconitate in the cytosol. citrate hydro-lyase (cis-aconitate-forming) (EC 4.2.1.3, 4.2.1.4), encoded by PPSC2_RS32720.
- Isocitrate <=> H2O + cis-Aconitate in the cytosol. isocitrate hydro-lyase (cis-aconitate-forming) (EC 4.2.1.3), encoded by PPSC2_RS32720.
- ATP + CoA + Succinate <=> ADP + Phosphate + Succinyl-CoA in the cytosol. Succinate:CoA ligase (ADP-forming) (EC 6.2.1.5), encoded by PPSC2_RS38540 and PPSC2_RS38535 and PPSC2_RS39305.
- Succinyl-CoA + Dihydrolipoamide <=> CoA + S-Succinyldihydrolipoamide in the cytosol. succinyl-CoA:enzyme N6-(dihydrolipoyl)lysine S-succinyltransferase (EC 2.3.1.61), encoded by PPSC2_RS35695.
- Lipoamide + 3-Carboxy-1-hydroxypropyl-ThPP <=> TPP + S-Succinyldihydrolipoamide in the cytosol. 3-Carboxy-1-hydroxypropyl-ThPP:lipoamde (EC 1.2.4.2), encoded by PPSC2_RS35690.
- 2-Oxoglutarate + TPP + H+ => CO2 + 3-Carboxy-1-hydroxypropyl-ThPP in the cytosol. 2-Oxoglutarate:Thiamin diphosphate 2-oxidoreductase(decarboxylating (EC 1.2.4.2), encoded by PPSC2_RS35690.
- L-Malate <=> H2O + Fumarate in the cytosol. (S)-malate hydro-lyase (fumarate-forming) (EC 4.2.1.2), encoded by PPSC2_RS41850.
- NADP + Isocitrate <=> NADPH + H+ + Oxalosuccinate in the cytosol. Isocitrate:NADP+ oxidoreductase (decarboxylating) (EC 1.1.1.42), encoded by PPSC2_RS37035.
- H+ + Oxalosuccinate => CO2 + 2-Oxoglutarate in the cytosol. oxalosuccinate carboxy-lyase (2-oxoglutarate-forming) (EC 1.1.1.42, 4.1.1.-), encoded by PPSC2_RS37035.